679190.3 (emmamglass/ProbioticsAndWomensHealth): Fatty acid biosynthesis
Organism: Hoylesella buccalis ATCC 35310
41 reactions and 9 genes.
The model file names no subsystems; reactions are grouped by the subsystem or pathway that their identifiers have in BiGG, VMH, KEGG or MetaCyc, so a group may be only a fragment of its pathway.
Gene identifiers with a prefix, such as pdn:HMPREF9137_0362, appear to be sequence matches in KEGG and can belong to other species.

- Myristoyl-ACP + NAD ⇌ (2E)-Tetradecenoyl-[acp] + NADH + 2 H+ in the cytosol. C-acyltransferase(decarboxylating, oxoacyl- and enoyl-reducing) (EC 1.3.1.9, 2.3.1.86), encoded by pdn:HMPREF9137_0362.
- NADP + Myristoyl-ACP ⇌ NADPH + 2 H+ + (2E)-Tetradecenoyl-[acp] in the cytosol. C-acyltransferase(decarboxylating, oxoacyl- and enoyl-reducing and (EC 1.3.1.10, 2.3.1.85), encoded by pdn:HMPREF9137_0362.
- HMA ⇌ H2O + (2E)-Tetradecenoyl-[acp] in the cytosol. Fatty-Acid Synthase (EC 2.3.1.85, 2.3.1.86, 4.2.1.59), encoded by pdn:HMPREF9137_0004.
- (R)-3-Hydroxyoctanoyl-[acyl-carrier protein] ⇌ H2O + (2E)-Octenoyl-[acp] in the cytosol. Fatty-Acid Synthase (EC 2.3.1.85, 2.3.1.86, 4.2.1.58), encoded by pdn:HMPREF9137_0004.
- (2E)-Octenoyl-[acp] + NADPH + H+ ⇌ Octanoyl-ACP + NADP in the cytosol. Enoyl-[Acyl-Carrier-Protein] Reductase (Nadph) (N-C8:0) (EC 1.3.1.10, 1.3.1.39, 2.3.1.85), encoded by pdn:HMPREF9137_0362.
- NAD + Octanoyl-ACP ⇌ NADH + H+ + (2E)-Octenoyl-[acp] in the cytosol. Trans Oct-2-Enoyl-[Acp] Reductase (EC 1.3.1.9, 2.3.1.86), encoded by pdn:HMPREF9137_0362.
- H2O + Octanoyl-ACP ⇌ octanoate + H+ + ACP in the cytosol. Fatty-Acyl-Acp Hydrolase (N-C8:0) (EC 3.1.2.-, 3.1.2.14), encoded by poc:NCTC13071_00845.
- H2O + Decanoyl-ACP ⇌ Decanoate + H+ + ACP in the cytosol. Fatty-Acyl-Acp Hydrolase (N-C10:0) (EC 3.1.2.-, 3.1.2.14), encoded by poc:NCTC13071_00845.
- H2O + Dodecanoyl-ACP ⇌ ddca + H+ + ACP in the cytosol. 3.1.2.21-RXN (EC 3.1.2.14), encoded by poc:NCTC13071_00845.
- Malonyl-acyl-carrierprotein- + Butyryl-ACP ⇌ 3-Oxohexanoyl-[acp] + CO2 + ACP in the cytosol. 3-oxo-hexanoyl-[acyl-carrier protein] synthase (EC 2.3.1.179, 2.3.1.180, 2.3.1.41), encoded by pdn:HMPREF9137_0496.
- NADP + D-3-Hydroxyhexanoyl-[acp] ⇌ NADPH + 3-Oxohexanoyl-[acp] in the cytosol. 3-Hydroxyhexanoyl-[Acyl-Carrier Protein] Reductase (EC 1.1.1.100, 2.3.1.85, 2.3.1.86), encoded by pdt:Prede_2095 or emg:BBD33_15380.
- Myristoyl-ACP + Malonyl-acyl-carrierprotein- ⇌ 3-oxohexadecanoyl-acp + CO2 + ACP in the cytosol. 3-oxoacyl-[acyl-carrier-protein] synthase (EC 2.3.1.179, 2.3.1.180, 2.3.1.41), encoded by pdn:HMPREF9137_0496.
- NADP + 2 H+ + R-3-hydroxypalmitoyl-acyl-carrierprotein- ⇌ NADPH + 3-oxohexadecanoyl-acp in the cytosol. (3R)-3-Hydroxypalmitoyl-[acyl-carrier-protein]:NADP+ oxidoreductase (EC 1.1.1.100, 2.3.1.85, 2.3.1.86), encoded by pdt:Prede_2095 or emg:BBD33_15380.
- Octanoyl-ACP + Malonyl-acyl-carrierprotein- ⇌ 3-oxodecanoyl-acp + CO2 + ACP in the cytosol. 3-oxo-decanoyl-[acyl-carrier protein] synthase (EC 2.3.1.179, 2.3.1.180, 2.3.1.41), encoded by pdn:HMPREF9137_0496.
- NADP + (R)-3-Hydroxydecanoyl-[acyl-carrier protein] ⇌ NADPH + H+ + 3-oxodecanoyl-acp in the cytosol. (3R)-3-Hydroxydecanoyl-[acyl-carrier-protein]:NADP+ oxidoreductase (EC 1.1.1.100, 2.3.1.85, 2.3.1.86), encoded by pdt:Prede_2095 or emg:BBD33_15380.
- Dodecanoyl-ACP + Malonyl-acyl-carrierprotein- ⇌ 3-oxotetradecanoyl-acp + CO2 + ACP in the cytosol. Beta-Ketoacyl-Acp Synthetase (EC 2.3.1.179, 2.3.1.180, 2.3.1.41), encoded by pdn:HMPREF9137_0496.
- NADP + HMA ⇌ NADPH + 3-oxotetradecanoyl-acp in the cytosol. 3-Oxo-Meristoyl-[Acyl-Carrier Protein] Reductase (EC 1.1.1.100, 2.3.1.85, 2.3.1.86), encoded by pdt:Prede_2095 or emg:BBD33_15380.
- H+ + Hexanoyl-ACP + Malonyl-acyl-carrierprotein- ⇌ 3-oxooctanoyl-acp + CO2 + ACP in the cytosol. 3-oxo-octanoyl-[acyl-carrier protein] synthase (EC 2.3.1.179, 2.3.1.180, 2.3.1.41), encoded by pdn:HMPREF9137_0496.
- NADP + (R)-3-Hydroxyoctanoyl-[acyl-carrier protein] ⇌ NADPH + H+ + 3-oxooctanoyl-acp in the cytosol. (3R)-3-Hydroxyoctanoyl-[acyl-carrier-protein]:NADP+ oxidoreductase (EC 1.1.1.100, 2.3.1.85, 2.3.1.86), encoded by pdt:Prede_2095 or emg:BBD33_15380.
- Acetyl-ACP + Malonyl-acyl-carrierprotein- ⇌ Acetoacetyl-ACP + CO2 + ACP in the cytosol. Acetoacetyl-[Acyl-Carrier Protein] Synthase (EC 2.3.1.179, 2.3.1.180, 2.3.1.41), encoded by pdn:HMPREF9137_0496.
- NADP + (R)-3-Hydroxybutanoyl-[acyl-carrier protein] ⇌ NADPH + Acetoacetyl-ACP in the cytosol. (3R)-3-Hydroxybutanoyl-[acyl-carrier protein]:NADP+ oxidoreductase (EC 1.1.1.100, 2.3.1.85, 2.3.1.86), encoded by pdt:Prede_2095 or emg:BBD33_15380.
- Decanoyl-ACP + Malonyl-acyl-carrierprotein- ⇌ 3-oxododecanoyl-acp + CO2 + ACP in the cytosol. 3-oxo-dodecanoyl-[acyl-carrier protein] synthase (EC 2.3.1.179, 2.3.1.180, 2.3.1.41), encoded by pdn:HMPREF9137_0496.
- NADP + D-3-Hydroxydodecanoyl-[acp] ⇌ NADPH + 3-oxododecanoyl-acp in the cytosol. 3-Oxo-Dodecanoyl-[Acyl-Carrier Protein] Reductase (EC 1.1.1.100, 2.3.1.85, 2.3.1.86), encoded by pdt:Prede_2095 or emg:BBD33_15380.
- H+ + hexadecanoyl-acp + Malonyl-acyl-carrierprotein- ⇌ 3-Oxostearoyl-[acp] + CO2 + ACP in the cytosol. 3-Oxoacyl-[Acyl-Carrier-Protein] Synthase Homolog (EC 2.3.1.-, 2.3.1.179, 2.3.1.41), encoded by pdn:HMPREF9137_0496.
- Malonyl-CoA + H+ + ACP ⇌ CoA + Malonyl-acyl-carrierprotein- in the cytosol. FabD (EC 2.3.1.39, 2.3.1.85, 2.3.1.86), encoded by peo:AS203_08760.
- D-3-Hydroxyhexanoyl-[acp] ⇌ H2O + (2E)-Hexenoyl-[acp] in the cytosol. Fatty-Acid Synthase (EC 2.3.1.85, 2.3.1.86, 4.2.1.58), encoded by pdn:HMPREF9137_0004.
- (2E)-Hexenoyl-[acp] + NADPH + H+ ⇌ Hexanoyl-ACP + NADP in the cytosol. Enoyl-[Acyl-Carrier-Protein] Reductase (Nadph) (N-C6:0) (EC 1.3.1.10, 1.3.1.39, 2.3.1.85), encoded by pdn:HMPREF9137_0362.
- NAD + Hexanoyl-ACP ⇌ NADH + H+ + (2E)-Hexenoyl-[acp] in the cytosol. Trans Hex-2-Enoyl-[Acp]-Reductase (EC 1.3.1.9, 2.3.1.86), encoded by pdn:HMPREF9137_0362.
- (R)-3-Hydroxydecanoyl-[acyl-carrier protein] ⇌ H2O + H+ + (2E)-Decenoyl-[acp] in the cytosol. Fatty-Acid Synthase (EC 2.3.1.85, 2.3.1.86, 4.2.1.58), encoded by pdn:HMPREF9137_0004.
- Decanoyl-ACP + NAD ⇌ (2E)-Decenoyl-[acp] + NADH + 2 H+ in the cytosol. 2enoyl-acp reductase (c10:0) (EC 1.3.1.9, 2.3.1.86), encoded by pdn:HMPREF9137_0362.
- NADPH + 2 H+ + (2E)-Decenoyl-[acp] ⇌ NADP + Decanoyl-ACP in the cytosol. Enoyl-[Acyl-Carrier-Protein] Reductase (Nadph) (N-C10:0) (EC 1.3.1.10, 2.3.1.85), encoded by pdn:HMPREF9137_0362.
- (R)-3-Hydroxybutanoyl-[acyl-carrier protein] ⇌ H2O + But-2-enoyl-[acyl-carrier protein] in the cytosol. Crotonoyl-[Acyl-Carrier-Protein] Hydratase (EC 4.2.1.58), encoded by pdn:HMPREF9137_0004.
- NAD + Butyryl-ACP ⇌ NADH + But-2-enoyl-[acyl-carrier protein] + 2 H+ in the cytosol. 2enoyl-acp reductase (c4:0) (EC 1.3.1.9, 2.3.1.86), encoded by pdn:HMPREF9137_0362.
- NADPH + 2 H+ + But-2-enoyl-[acyl-carrier protein] ⇌ NADP + Butyryl-ACP in the cytosol. Enoyl-[Acyl-Carrier-Protein] Reductase (Nadph) (N-C4:0) (EC 1.3.1.10), encoded by pdn:HMPREF9137_0362.
- D-3-Hydroxydodecanoyl-[acp] ⇌ H2O + (2E)-Dodecenoyl-[acp] in the cytosol. Fatty-Acid Synthase (EC 2.3.1.85, 2.3.1.86, 4.2.1.58), encoded by pdn:HMPREF9137_0004.
- Dodecanoyl-ACP + NAD ⇌ (2E)-Dodecenoyl-[acp] + NADH + 2 H+ in the cytosol. Trans Dodec-2-Enoyl-[Acp] Reductase (EC 1.3.1.9, 2.3.1.86), encoded by pdn:HMPREF9137_0362.
- NADPH + 2 H+ + (2E)-Dodecenoyl-[acp] ⇌ NADP + Dodecanoyl-ACP in the cytosol. Enoyl-[Acyl-Carrier-Protein] Reductase (Nadph) (N-C12:0) (EC 1.3.1.10, 1.3.1.39, 2.3.1.85), encoded by pdn:HMPREF9137_0362.
- R-3-hydroxypalmitoyl-acyl-carrierprotein- + 2 H+ ⇌ H2O + (2E)-Hexadecenoyl-[acp] in the cytosol. Fatty-Acid Synthase (EC 2.3.1.85, 2.3.1.86, 4.2.1.61), encoded by pdn:HMPREF9137_0004.
- (2E)-Hexadecenoyl-[acp] + NADPH + H+ ⇌ hexadecanoyl-acp + NADP in the cytosol. Hexadecanoyl-[Acyl-Carrier Protein:Malonyl-Coa (EC 1.3.1.10, 2.3.1.85), encoded by pdn:HMPREF9137_0362.
- NAD + hexadecanoyl-acp ⇌ NADH + H+ + (2E)-Hexadecenoyl-[acp] in the cytosol. 2enoyl-acp reductase (c16:0) (EC 1.3.1.9, 2.3.1.86), encoded by pdn:HMPREF9137_0362.
- Palmitate + ATP + CoA → Palmitoyl-CoA + PPi + AMP + H+ in the cytosol. Acyl-Coenzyme A Ligase (EC 6.2.1.3), encoded by pdt:Prede_0119 or peo:AS203_04735.